pentose phosphate pathway (non-oxidative branch) II in an organism or community that the file does not name
Subsystem of 370_genome (pavan-kumar-s/community_modelling), a genome-scale metabolic model of an organism or community that the file does not name. It holds 17 reactions and 4 genes.

- D-fructose-1,6-bisphosphate <-> Glycerone-phosphate + Glyceraldehyde3-phosphate in the cytosol. D-fructose-1,6-bisphosphate D-glyceraldehyde-3-phosphate-lyase (glycerone-phosphate-forming) (EC 4.1.2.13, 4.1.2.7), encoded by NODE_3_341801_342814. KEGG R01068; MetaNetX MNXR99459.
- Sedoheptulose 1,7-bisphosphate <-> D-Erythrose4-phosphate + Glycerone-phosphate in the cytosol. Sedoheptulose 1,7-bisphosphate D-glyceraldehyde-3-phosphate-lyase (EC 4.1.2.13, 4.1.2.7), encoded by NODE_3_341801_342814. KEGG R01829; MetaNetX MNXR99461.
- D-fructose-1-phosphate <-> Glycerone-phosphate + D-Glyceraldehyde in the cytosol. D-Fructose 1-phosphate D-glyceraldehyde-3-phosphate-lyase (EC 4.1.2.13, 4.1.2.7), encoded by NODE_3_341801_342814. KEGG R02568; MetaNetX MNXR99460.
- 1,6-di-O-phosphonato-beta-D-fructofuranose <-> Glycerone-phosphate + Glyceraldehyde3-phosphate in the cytosol. beta-D-fructose-1,6-bisphosphate D-glyceraldehyde-3-phosphate-lyase (glycerone-phosphate-forming) (EC 4.1.2.13, 4.1.2.7), encoded by NODE_3_341801_342814.
- D-fructose-6-phosphate + Glyceraldehyde3-phosphate <-> D-Erythrose4-phosphate + D-Xylulose5-phosphate in the cytosol. D-Fructose 6-phosphate:D-glyceraldehyde-3-phosphate glycolaldehyde transferase (EC 2.2.1.1), encoded by NODE_1_890232_892298. KEGG R01067; MetaNetX MNXR106812.
- D-Ribulose5-phosphate <-> D-Xylulose5-phosphate in the cytosol. D-Ribulose-5-phosphate 3-epimerase (EC 5.1.3.1), encoded by NODE_1_656510_657112. KEGG R01529; MetaNetX MNXR104083.
- Glyceraldehyde3-phosphate + Sedoheptulose7-phosphate <-> ribose-5-phosphate + D-Xylulose5-phosphate in the cytosol. Sedoheptulose-7-phosphate:D-glyceraldehyde-3-phosphate glycolaldehyde transferase (EC 2.2.1.1), encoded by NODE_1_890232_892298. MetaNetX MNXR107105.
- ribose-5-phosphate <-> D-Ribulose5-phosphate in the cytosol. D-ribose-5-phosphate aldose-ketose-isomerase (EC 5.3.1.6), encoded by NODE_2_409205_409867. MetaNetX MNXR106809.
- alpha-D-Ribose 5-phosphate <-> D-Ribulose5-phosphate in the cytosol. D-ribose-5-phosphate aldose-ketose-isomerase (EC 5.3.1.6), encoded by NODE_2_409205_409867.
- ribose-5-phosphate + Aminofructose 6-phosphate <-> Sedoheptulose7-phosphate + Iminoerythrose 4-phosphate in the cytosol. sedoheptulose-7-phosphate:D-glyceraldehyde-3-phosphate glycolaldehydetransferase (EC 2.2.1.1), encoded by NODE_1_890232_892298. MetaNetX MNXR110376.
- TPP + Sedoheptulose7-phosphate <-> ribose-5-phosphate + 2-(1,2-Dihydroxyethyl)-TPP in the cytosol. D-Sedoheptulose-7-phosphate:thiamin diphosphate glycolaldehydetransferase (EC 2.2.1.1), encoded by NODE_1_890232_892298. MetaNetX MNXR110600.
- TPP + D-Xylulose5-phosphate <-> Glyceraldehyde3-phosphate + 2-(1,2-Dihydroxyethyl)-TPP in the cytosol. D-xylulose-5-phosphate:thiamin diphosphate glycolaldehydetransferase (EC 2.2.1.1), encoded by NODE_1_890232_892298. KEGG R06861; MetaNetX MNXR110598.
- Glyceraldehyde3-phosphate + Sedoheptulose7-phosphate <-> D-Xylulose5-phosphate + alpha-D-Ribose 5-phosphate in the cytosol. Sedoheptulose-7-phosphate:D-glyceraldehyde-3-phosphate glycolaldehyde transferase (EC 2.2.1.1), encoded by NODE_1_890232_892298.
- Glyceraldehyde3-phosphate + 6-O-phosphonato-beta-D-fructofuranose <-> D-Erythrose4-phosphate + D-Xylulose5-phosphate in the cytosol. beta-D-Fructose 6-phosphate:D-glyceraldehyde-3-phosphate glycolaldehyde transferase (EC 2.2.1.1), encoded by NODE_1_890232_892298.
- Aminofructose 6-phosphate + alpha-D-Ribose 5-phosphate <-> Sedoheptulose7-phosphate + Iminoerythrose 4-phosphate in the cytosol. sedoheptulose-7-phosphate:D-glyceraldehyde-3-phosphate glycolaldehydetransferase (EC 2.2.1.1), encoded by NODE_1_890232_892298.
- TPP + Sedoheptulose7-phosphate <-> 2-(1,2-Dihydroxyethyl)-TPP + alpha-D-Ribose 5-phosphate in the cytosol. D-Sedoheptulose-7-phosphate:thiamin diphosphate glycolaldehydetransferase (EC 2.2.1.1), encoded by NODE_1_890232_892298.
- L-ribulose-5-phosphate <-> L-Xylulose 5-phosphate in the cytosol. Ribulose Phosphate 3 Epimerase (EC 5.1.3.1), encoded by NODE_1_656510_657112.